One subsystem of MAGs_co_1157 (ParkinsonLab/ChickenGIT_modeling), a genome-scale metabolic model of an organism or community that the file does not name: 4 reactions and 5 genes.

- 2-Oxoglutarate + L-Tryptophan ⇌ L-Glutamate + Indolepyruvate in the cytosol. L-Tryptophan:2-oxoglutarate aminotransferase (EC 2.6.1.1, 2.6.1.57, 2.6.1.27), encoded by MAGs_co_1157_fna2_97252_98349 or MAGs_co_1157_fna36_5161_4079 or MAGs_co_1157_fna5_56902_57975.
- 2-Oxoglutarate + L-Phenylalanine ⇌ L-Glutamate + Phenylpyruvate in the cytosol. L-Phenylalanine:2-oxoglutarate aminotransferase (EC 2.6.1.1, 2.6.1.57, 2.6.1.27), encoded by MAGs_co_1157_fna2_97252_98349 or MAGs_co_1157_fna36_5161_4079 or MAGs_co_1157_fna5_56902_57975.
- 2-Oxoglutarate + 5-Hydroxy-L-tryptophan ⇌ L-Glutamate + 5-Hydroxyindolepyruvate in the cytosol. 5-Hydroxy-L-tryptophan:2-oxoglutarate aminotransferase (EC 2.6.1.1, 2.6.1.57, 2.6.1.27), encoded by MAGs_co_1157_fna2_97252_98349 or MAGs_co_1157_fna36_5161_4079 or MAGs_co_1157_fna5_56902_57975.
- H2O + NAD + alpha-Tolualdehyde ⇌ H+ + NADH + PACT in the cytosol. Phenylacetaldehyde:NAD+ oxidoreductase (EC 1.2.1.39), encoded by MAGs_co_1157_fna1_36873_38270 or MAGs_co_1157_fna6_9760_11157.

Subsystem: L-phenylalanine degradation II (anaerobic)